AGORA2 Lactobacillus rhamnosus R0011, a genome-scale metabolic model of Lactobacillus rhamnosus R0011: subsystems with one or two reactions
Reactions are grouped by the subsystem they have in other AGORA2 strains.

- 2-Hydroxymuconate <=> 4-Oxalocrotonate in the cytoplasm. 4-oxalocrotonate tautomerase (EC 5.3.2.6), encoded by EL173_RS07840 or R0011_RS10565.
- 2-Carboxy-2,5-dihydro-5-oxofuran-2-acetate + H+ => 5-Oxo-4,5-dihydrofuran-2-acetate + CO2 in the cytoplasm. 4-carboxymuconolactone decarboxylase (EC 4.1.1.44), encoded by R0011_RS11325 or R0011_RS11850 or R0011_RS11855 or WP_005709989.1 or WP_005710874.1.
Subsystem: Benzoate degradation

- 2-Methylbenzyl alcohol + NAD+ <=> 2-Methylbenzaldehyde + H+ + NADH in the cytoplasm. 2-Methylbenzyl alcohol: NAD+ Oxidoreductase, encoded by WP_005714165.1.
Subsystem: Xylene degradation

- 4-nitrophenyl phosphate(2-) + H2O => H+ + phosphate + 4-Hydroxynitrobenzene, p-Nitrophenol in the cytoplasm. 4-Nitrophenyl phosphate phosphohydrolase (EC 3.1.3.1, 3.1.3.2, 3.1.3.41), encoded by WP_005710695.1 or EL173_RS00950 or WP_005711317.1.
- Benzamide + H2O => benzoate + Ammonium in the cytoplasm. Acylamide aminohydrolase (EC 3.5.1.4), encoded by R0011_RS07145.
Subsystem: Aminobenzoate degradation

- D-arabino-6-Phospho-hex-3-ulose <=> D-Fructose 6-phosphate in the cytoplasm. 6-phospho-3-hexuloisomerase (EC 5.3.1.27), encoded by R0011_RS01180 or WP_005713150.1 or WP_005710680.1.
Subsystem: Methane metabolism

- Biuret + H2O <=> Allophanate + Ammonium in the cytoplasm. biuret amidohydrolase, encoded by R0011_RS11455 or def.
- Biuret + H2O + H+ <=> CO2 + Ammonium + Urea in the cytoplasm. Biuret amidohydrolase, encoded by R0011_RS11455 or def.
Subsystem: Atrazine degradation

- (3S)-Citryl-CoA <=> Acetyl-CoA + H+ + Oxaloacetate in the cytoplasm. (3S)-citryl-CoA oxaloacetate-lyase (acetyl-CoA-forming), encoded by WP_005713986.1.
- 2-Oxobutanoate + CO2 <=> H+ + Methyloxaloacetate in the cytoplasm. methyloxaloacetate carboxy-lyase (2-oxobutanoate-forming), encoded by R0011_RS10600 or WP_005713917.1.
Subsystem: C5-branched dibasic acid metabolism

- L-Glutamyl-tRNA(Glu) + H+ + NADPH => L-Glutamate 1-semialdehyde + NADP+ + tRNA (Glu) in the cytoplasm. glutamyl-tRNA reductase (EC 1.2.1.70), no gene assigned.
- ATP + L-glutamate + tRNA (Glu) => AMP + L-Glutamyl-tRNA(Glu) + Diphosphate in the cytoplasm. Glutamyl-tRNA synthetase (EC 6.1.1.17), encoded by R0011_RS03395.
Subsystem: tRNA Charging

- H2O + NAD+ + trans-Citral <=> Geranic acid + 2 H+ + NADH in the cytoplasm. geranial:NAD+ oxidoreductase, encoded by WP_005710900.1 or R0011_RS06610.
Subsystem: Geraniol degradation

- 5(S)-HPETE(1-) + 2 Reduced glutathione => 5(S)-HETE + Oxidized glutathione + H2O in the cytoplasm. Glutathione Peroxidase (EC 1.11.1.9), encoded by EL173_RS04670.
Subsystem: Arachidonic acid metabolism

- 3a,7a-Dihydroxy-5b-24-oxocholestanoyl-CoA + CoA => chenodeoxycholoyl coenzyme a + Propanoyl-CoA in the cytoplasm. Propanoyl Coenzyme A C-Acyltransferase cytosolic, encoded by R0011_RS06925.
- NAD+ + 5beta-cholestane-3alpha,7alpha,26-triol <=> H+ + NADH + 3alpha,7alpha-dihydroxy-5beta-cholestan-26-al in the cytoplasm. Alcohol Dehydrogenase Bile Acid Biosynthesis, encoded by R0011_RS03865 or R0011_RS08160 or WP_005714272.1 or WP_044433992.1.
Subsystem: Bile acid synthesis

- H2O + Isochorismate => 2,3-Dihydro-2,3-dihydroxybenzoate + Pyruvate in the cytoplasm. isochorismatase (EC 3.3.2.1), encoded by WP_005684952.1.
Subsystem: Biosynthesis of siderophore group nonribosomal peptides

- CTP + 3-Deoxy-D-manno-2-octulosonate => CMP-3-deoxy-D-manno-octulosonate + Diphosphate in the cytoplasm. 3-deoxy-manno-octulosonate cytidylyltransferase (EC 2.7.7.38), encoded by WP_005711688.1 or R0011_RS10165.
- dTDP-4-dehydro-6-deoxy-L-mannose(2-) + H+ + NADPH <=> dTDP-L-rhamnose + NADP+ in the cytoplasm. dTDP-4-dehydrorhamnose reductase, reversible (EC 1.1.1.133), encoded by R0011_RS01830 or R0011_RS01830.
Subsystem: Lipopolysaccharide biosynthesis

- Protein serine <=> [Protein]-D-serine in the cytoplasm. [Protein]-L-serine epimerase, encoded by WP_005685534.1 or R0011_RS03750.
- ATP + Protein histidine => ADP + H+ + Protein N-pros-phosphohistidine in the cytoplasm. ATP:protein-L-histidine N(pi)-phosphotransferase, encoded by R0011_RS01155 or WP_005714337.1 or WP_005713164.1 or R0011_RS06245.
Subsystem: Histone phosphorylation

- cis-2-Methyl-5-isopropylhexa-2,5-dienal + H2O + NAD+ <=> cis-2-Methyl-5-isopropylhexa-2,5-dienoic acid + 2 H+ + NADH in the cytoplasm. cis-2-Methyl-5-isopropylhexa-2,5-dienal dehydrogenase, encoded by WP_005710900.1 or R0011_RS06610.
- H2O + NAD+ + trans-2-Methyl-5-isopropylhexa-2,5-dienal <=> 2 H+ + NADH + trans-2-Methyl-5-isopropylhexa-2,5-dienoic acid in the cytoplasm. trans-2-Methyl-5-isopropylhexa-2,5-dienal dehydrogenase, encoded by WP_005710900.1 or R0011_RS06610.
Subsystem: Limonene and pinene degradation

- H2O + N-Methyl-2-oxoglutaramate <=> 2-Oxoglutarate + methylammonium in the cytoplasm. N-Methyl-2-oxoglutaramate methylamidohydrolase, encoded by WP_005712454.1.
Subsystem: Primary amine metabolism

- H+ + Oxaloacetate => CO2 + Pyruvate in the cytoplasm. Oxaloacetate Decarboxylase (EC 1.1.1.38, 1.1.1.40, 4.1.1.-, 4.1.1.3), encoded by R0011_RS02430 or R0011_RS02390 or R0011_RS02395 or WP_005713917.1 or R0011_RS10600.
- ATP + D-glycerate => 3-Phospho-D-glycerate + ADP + H+ in the cytoplasm. ATP:(R)-Glycerate 3-Phosphotransferase Ec:2.7.1.31, encoded by WP_005684209.1 or R0011_RS04580.
Subsystem: Unassigned

- (Z)-Phenylacetaldehyde oxime <=> Benzyl cyanide + H2O in the cytoplasm. (Z)-phenylacetaldehyde-oxime hydro-lyase, encoded by WP_005710798.1 or R0011_RS08805.
Subsystem: Cyanoamino acid metabolism

- H2O + Diphosphate => H+ + 2 phosphate in the cytoplasm. Inorganic Diphosphatase (EC 3.6.1.1), encoded by WP_005710537.1 or R0011_RS10945.
Subsystem: Oxidative phosphorylation

- ATP + Lipoate <=> lipoyl-AMP(1-) + Diphosphate in the cytoplasm. RE1944 (EC 2.3.1.65), encoded by R0011_RS10695.
Subsystem: Lipoate metabolism

- H2O + Sedoheptulose 1,7-bisphosphate => phosphate + Sedoheptulose 7-phosphate in the cytoplasm. Sedoheptulose 1,7-bisphosphate 1-phosphohydrolase, encoded by R0011_RS11885 or WP_005713789.1.
Subsystem: Carbon fixation in photosynthetic organisms

- L-arginine + Taurine <=> Ornithine + Taurocyamine in the cytoplasm. L-arginine:taurine amidinotransferase, encoded by R0011_RS07945 or WP_005712207.1.
Subsystem: Taurine and hypotaurine metabolism

- Hydrogen peroxide + Reduced thioredoxin => 2 H2O + Oxidized thioredoxin in the cytoplasm. hydrogen peroxide reductase (thioredoxin) (EC 1.11.1.7), encoded by R0011_RS05775 or R0011_RS03785.
Subsystem: ROS detoxification

- N-[(R)-pantothenoyl]-L-cysteinate + ATP <=> N-((R)-4-Phosphopantothenoyl)-L-cysteine + ADP + H+ in the cytoplasm. ATP:Pantothenate 4-Phosphotransferase (EC 2.7.1.33), encoded by R0011_RS02155.
Subsystem: CoA catabolism